One subsystem of AGORA2 Campylobacter jejuni subsp jejuni LMG 23216, a genome-scale metabolic model of Campylobacter jejuni subsp jejuni LMG 23216, version 2.01: 3 reactions and 2 genes.

1. Adenine Phosphoribosyltransferase, EC 2.4.2.7, 2.4.2.8
   Adenine + 5-Phospho-alpha-D-ribose 1-diphosphate -> AMP + Diphosphate  (cytosol)

2. 5-Inosinate phosphoribohydrolase
   H2O + IMP <-> Hypoxanthine + alpha-D-Ribose 5-phosphate  (cytosol)

3. uracil phosphoribosyltransferase, EC 2.4.2.9
   5-Phospho-alpha-D-ribose 1-diphosphate + uracil -> Diphosphate + UMP  (cytosol)
   Genes: unknown gene and (WP_002871044.1 or CJE100_RS03490)

Subsystem: Nucleotide salvage pathway